Organism: Saccharomyces cerevisiae
Category: Metabolite Pathway / Metabolic

Description:
The biosynthesis of cardiolipin (CL) begins in the endoplasmic reticulum. Glycerone phosphate interacts with an NADPH resulting in the release of NADP and glycerol 3-phosphate. Glycerol 3-phosphate reacts with glycerol-3-phosphate O-acyltransferase resulting in the release of 1-acyl-sn-glycerol 3-phosphate (lysophosphatidic acid or LysoPA). The resulting compound reacts with an acyl-CoA via lysophosphatidate acyltransferase, resulting in the release of a phosphatidic acid (PA or 1,2-diacyl-sn-glycerol 3-phosphate). Phosphatidic acid is transported to the mitochondrial outer membrane. Once in, it gets transported into the mitochondrial inner membrane. The phosphatidic acid reacts with cytidine triphosphate through a phosphatidate cytidyltransferase resulting in the release of a CDP-diacylglycerol (CDP-DG). The resulting compound reacts with a glycerol 3-phosphate through a CDP-diacylglycerol-glycerol-3-phosphate 3-phosphatidyltransferase resulting in the release of cytidine monophosphate and phosphatidylglycerophosphate (PGP). PGP reacts with phosphatidylglycerophosphatase GEP4 resulting in the release of phosphatidylglycerol (PG). PG reacts with a CDP-DG through a cardiolipin synthase resulting in the release of CL and cytidine monophosphate. Cardiolipin remodelling begins with the removal of an acyl chain to form 1-monolysocardiolipin (1-MLCL) via the lipase Cld1p. This is followed by the enzyme Taz1p transferring an acyl chain from a phospholipid (e.g. phosphatidylcholine) to reform cardiolipin.

Proteins:
Glycerol-3-phosphate O-acyltransferase 2 (GPT2, P36148); Glycerol-3-phosphate O-acyltransferase 1 (SCT1, P32784); acyl-CoA:lyso-phospholipid acyltransferase (ALE1, Q08548); Probable 1-acyl-sn-glycerol-3-phosphate acyltransferase (SLC1, P33333); Lipase 4 (TGL4, P36165); Lysophosphatidic acid:oleoyl-CoA acyltransferase 1 (LOA1, Q06508); Lipase 5 (TGL5, Q12043); CDP-diacylglycerol--glycerol-3-phosphate 3-phosphatidyltransferase (PGS1, P25578); Phosphatidate cytidylyltransferase, mitochondrial (TAM41, P53230); Phosphatidylglycerophosphatase GEP4, mitochondrial (GEP4, P38812); Protein UPS1, mitochondrial (UPS1, Q05776); Mitochondrial distribution and morphology protein 34 (MDM34, P53083); Phosphatidate cytidylyltransferase (CDS1, P38221); Mitochondrial distribution and morphology protein 35 (MDM35, O60200); Maintenance of mitochondrial morphology protein 1 (MMM1, P41800); Mitochondrial distribution and morphology protein 10 (MDM10, P18409); Mitochondrial distribution and morphology protein 12 (MDM12, Q92328); Cardiolipin synthase (CMP-forming) (CRD1, Q07560); lipase Cldp1 (CENPK1137D_3078, N1P9W4); transacylase Taz1p (CENPK1137D_1833, N1NWI7)

Metabolites:
(2E)-Hexadecenoyl-CoA; 1-MLCL(0:0/16:0/16:0/16:0); 1-palmitoylglycerol 3-phosphate; 2-MLCL(16:0/16:0/16:0/0:0); CDP-DG(12:0/14:1(11Z)); CDP-DG(18:1(9Z)/28:1(9Z)); CL(12:0/14:1(11Z)/18:1(9Z)/28:1(9Z)); Coenzyme A; Cytidine monophosphate; Cytidine triphosphate; Glycerol 3-phosphate; Glycerone phosphate; Hydrogen Ion; NADP; NADPH; PA(12:0/14:1(11Z)); PG(16:0/16:0); PGP(16:0/16:0); Palmityl-CoA; Phosphate; Pyrophosphate; Water

Reactions and transport:
1. Hydrogen Ion + Glycerone phosphate + NADPH => NADP + Glycerol 3-phosphate
2. (2E)-Hexadecenoyl-CoA + Glycerol 3-phosphate => Coenzyme A + 1-palmitoylglycerol 3-phosphate; enzyme: Glycerol-3-phosphate O-acyltransferase (GPT2, SCT1)
3. Palmityl-CoA + 1-palmitoylglycerol 3-phosphate => Coenzyme A + PA(12:0/14:1(11Z)); enzyme: oleoyl-CoA: lysophosphatidate acyltransferase (LOA1, ALE1, TGL4, SLC1, TGL5)
4. Transport: PA(12:0/14:1(11Z)) [Endoplasmic Reticulum] => PA(12:0/14:1(11Z)) [Mitochondrial Outer Membrane]; transporter: ERMES COMPLEX (MMM1, MDM12, MDM10, MDM34)
5. Transport: PA(12:0/14:1(11Z)) [Mitochondrial Outer Membrane] => PA(12:0/14:1(11Z)) [Inner Membrane]; transporter: Ups1/Mdm35p heterodimer (UPS1, MDM35)
6. PA(12:0/14:1(11Z)) + Cytidine triphosphate + Hydrogen Ion => CDP-DG(12:0/14:1(11Z)) + Pyrophosphate; enzyme: Phosphatidate cytidylyltransferase (CDS1, TAM41); EC 2.7.7.41
7. CDP-DG(12:0/14:1(11Z)) + Glycerol 3-phosphate => Cytidine monophosphate + PGP(16:0/16:0) + Hydrogen Ion; enzyme: CDP-diacylglycerol--glycerol-3-phosphate 3-phosphatidyltransferase (PGS1); EC 2.7.8.5
8. Water + PGP(16:0/16:0) => PG(16:0/16:0) + Phosphate; enzyme: Phosphatidylglycerophosphatase GEP4, mitochondrial (GEP4); EC 3.1.3.27
9. PG(16:0/16:0) + CDP-DG(18:1(9Z)/28:1(9Z)) => Cytidine monophosphate + Hydrogen Ion + CL(12:0/14:1(11Z)/18:1(9Z)/28:1(9Z)); enzyme: Cardiolipin synthase (CMP-forming) (CRD1); EC 2.7.8.41
10. CL(12:0/14:1(11Z)/18:1(9Z)/28:1(9Z)) => CL(12:0/14:1(11Z)/18:1(9Z)/28:1(9Z)) (the change is not specified)
11. CL(12:0/14:1(11Z)/18:1(9Z)/28:1(9Z)) => 1-MLCL(0:0/16:0/16:0/16:0); enzyme: lipase Cldp1 (CENPK1137D_3078)
12. 1-MLCL(0:0/16:0/16:0/16:0) => 2-MLCL(16:0/16:0/16:0/0:0)
13. 2-MLCL(16:0/16:0/16:0/0:0) => 2-MLCL(16:0/16:0/16:0/0:0) (the change is not specified)
14. 2-MLCL(16:0/16:0/16:0/0:0) => CL(12:0/14:1(11Z)/18:1(9Z)/28:1(9Z)); enzyme: transacylase Taz1p (CENPK1137D_1833)

References:
PMID 8196651, PMID 7961476, PMID 15210723, PMID 7476212, PMID 8789261, PMID 9169874, PMID 11544256, PMID 8196765, PMID 24374639, PMID 7608137, PMID 1332308, PMID 8972579, PMID 8203164

Pathway: Cardiolipin Biosynthesis CL(12:0/14:1(11Z)/18:1(9Z)/28:1(9Z)) (SMP0005727, PW006525)